# Metabolic pathways - Corynebacterium xerosis (part 6 of 6)
KEGG pathway cxe01100
Organism: Corynebacterium xerosis (Prokaryotes > Bacteria > Actinomycetota > Corynebacterium)
Projected from a reference pathway through KEGG orthologs, so not all of it need apply to this organism.
Only part of this genome's gene assignments is listed here.

Further reactions
* NAD+ <=> Nicotinamide. NAD+ + Protein N6-acetyl-L-lysine + H2O <=> Nicotinamide + Protein lysine + O-Acetyl-ADP-ribose + H+ (R10634, EC 2.3.1.286). Catalysed by NAD-dependent protein deacetylase/lipoamidase: FOB82_09230.
* NAD+ <=> NADP+. NADPH + NAD+ + H+ <=> NADP+ + NADH + H+ (R13176, EC 7.1.1.1). Catalysed by proton-translocating NAD(P)+ transhydrogenase subunit alpha: FOB82_09015; proton-translocating NAD(P)+ transhydrogenase subunit beta: pntB (FOB82_09010).
* dGDP <=> dGTP. dGTP + Pyruvate <=> dGDP + Phosphoenolpyruvate (R01858, EC 2.7.1.40). Catalysed by pyruvate kinase: pyk, FOB82_05030.
* dGDP <=> dGMP. ATP + dGMP <=> ADP + dGDP (R02090, EC 2.7.4.8). Catalysed by guanylate kinase: FOB82_11955.
* L-Alanine <=> Pyruvate. L-Alanine + NAD+ + H2O <=> Pyruvate + Ammonia + NADH + H+ (R00396, EC 1.4.1.1). Catalysed by alanine dehydrogenase: ald (FOB82_04015).
* L-Alanine <=> D-Alanine (R00401, EC 5.1.1.1). Catalysed by alanine racemase: alr (FOB82_07580).
* 4-Guanidinobutanamide <=> 4-Guanidinobutanoate. 4-Guanidinobutanamide + H2O <=> 4-Guanidinobutanoate + Ammonia (R03180, EC 3.5.1.4). Catalysed by amidase: FOB82_04170, FOB82_04975.
* Indole <=> L-Tryptophan. L-Serine + Indole <=> L-Tryptophan + H2O (R00674, EC 4.2.1.20). Catalysed by tryptophan synthase alpha chain: FOB82_00340; tryptophan synthase beta chain: trpB, FOB82_01135.
* O-Phospho-L-serine <=> L-Cysteine. O-Phospho-L-serine + Hydrogen sulfide <=> L-Cysteine + Orthophosphate (R07274, EC 2.5.1.47). Catalysed by cysteine synthase: cysK.
* 3-Hydroxy-9,10-secoandrosta-1,3,5(10)-triene-9,17-dione <=> 3,4-Dihydroxy-9,10-secoandrosta-1,3,5(10)-triene-9,17-dione. 3-Hydroxy-9,10-secoandrosta-1,3,5(10)-triene-9,17-dione + Reduced FMN + Oxygen <=> 3,4-Dihydroxy-9,10-secoandrosta-1,3,5(10)-triene-9,17-dione + FMN + H2O (R09819, EC 1.14.14.12). Catalysed by 3-hydroxy-9,10-secoandrosta-1,3,5(10)-triene-9,17-dione monooxygenase reductase component: FOB82_03900.
* Thymine <=> Thymidine. Thymidine + Orthophosphate <=> Thymine + 2-Deoxy-D-ribose 1-phosphate (R01570, EC 2.4.2.4). Catalysed by thymidine phosphorylase: FOB82_05930.
* dTTP <=> dTMP. dTTP + H2O <=> dTMP + Diphosphate (R11323, EC 3.6.1.-). Catalysed by nucleoside triphosphate pyrophosphatase: FOB82_02840.
* 7,8-Diaminononanoate <=> 8-Amino-7-(carboxyamino)nonanoate. 7,8-Diaminononanoate + CO2 <=> 8-Amino-7-(carboxyamino)nonanoate (R12933, EC 6.3.3.3). Catalysed by dethiobiotin synthetase: FOB82_12815, FOB82_12835.
* 3-Hydroxypimeloyl-CoA <=> 3-Oxopimeloyl-CoA. 3-Hydroxypimeloyl-CoA + NAD+ <=> 3-Oxopimeloyl-CoA + NADH + H+ (R05305, EC 1.1.1.35). Catalysed by 3-hydroxyacyl-CoA dehydrogenase / enoyl-CoA hydratase / 3-hydroxybutyryl-CoA epimerase: FOB82_04785.
* Biotin <=> Biotinyl-5'-AMP. ATP + Biotin <=> Diphosphate + Biotinyl-5'-AMP (R01074, EC 6.3.4.15). Catalysed by BirA family transcriptional regulator, biotin operon repressor / biotin---[acetyl-CoA-carboxylase] ligase: FOB82_02820.
* Biotinyl-5'-AMP <=> Holo-[carboxylase]. Biotinyl-5'-AMP + Apo-[carboxylase] <=> AMP + Holo-[carboxylase] (R05145, EC 6.3.4.15). Catalysed by BirA family transcriptional regulator, biotin operon repressor / biotin---[acetyl-CoA-carboxylase] ligase: FOB82_02820.
* Urea <=> HCO3-. Urea + 2 H2O <=> HCO3- + 2 Ammonia (R13420, EC 3.5.1.5). Catalysed by urease subunit alpha: ureC (FOB82_00280); urease subunit beta: FOB82_00275; urease subunit gamma: FOB82_00265.
* HCO3- <=> CO2. HCO3- + H+ <=> CO2 + H2O (R10092, EC 4.2.1.1). Catalysed by carbonic anhydrase: FOB82_03980.
* ADP-glucose <=> alpha-Maltose 1-phosphate. ADP-glucose + D-Glucose 1-phosphate <=> ADP + alpha-Maltose 1-phosphate (R11530, EC 2.4.1.342). Catalysed by alpha-maltose-1-phosphate synthase: glgA (FOB82_09400).
* alpha-Maltose 1-phosphate <=> Amylose. alpha-Maltose 1-phosphate + Amylose(n) <=> Orthophosphate + Amylose(n+2) (R09994, EC 2.4.99.16). Catalysed by starch synthase (maltosyl-transferring): FOB82_09905.
* Starch <=> Dextrin. Starch <=> Dextrin + Maltose (R02112, EC 3.2.1.1, 3.2.1.133). Catalysed by cyclomaltodextrinase / maltogenic alpha-amylase / neopullulanase: FOB82_09180; maltose alpha-D-glucosyltransferase / alpha-amylase: treS (FOB82_01480).
* Cyclomaltodextrin <=> Maltodextrin. Cyclomaltodextrin + H2O <=> Maltodextrin (R03122, EC 3.2.1.54). Catalysed by cyclomaltodextrinase / maltogenic alpha-amylase / neopullulanase: FOB82_09180.
* Maltodextrin <=> Maltose. Maltodextrin + H2O <=> Maltose (R11262, EC 3.2.1.1, 3.2.1.133). Catalysed by cyclomaltodextrinase / maltogenic alpha-amylase / neopullulanase: FOB82_09180; maltose alpha-D-glucosyltransferase / alpha-amylase: treS.
* Maltose <=> D-Glucose. Maltose + H2O <=> 2 D-Glucose (R00028, EC 3.2.1.20). Catalysed by alpha-glucosidase: FOB82_01720.
* Maltose <=> alpha,alpha-Trehalose (R01557, EC 5.4.99.16). Catalysed by maltose alpha-D-glucosyltransferase / alpha-amylase: treS.
* Maltose <=> D-Glucose. Amylose + n D-Glucose <=> n Maltose (R05196, EC 2.4.1.25). Catalysed by 4-alpha-glucanotransferase: malQ.
* Maltose <=> alpha-Maltose 1-phosphate. ATP + Maltose <=> ADP + alpha-Maltose 1-phosphate (R09945, EC 2.7.1.175). Catalysed by maltokinase: FOB82_01485.
* Tetrahydrobiopterin <=> 7,8-Dihydrobiopterin. Tetrahydrobiopterin + NADP+ <=> 7,8-Dihydrobiopterin + NADPH + H+ (R11765, EC 1.5.1.3). Catalysed by dihydrofolate reductase: FOB82_07865.
* Naringenin <=> Naringenin 7-O-beta-D-glucoside. Naringenin 7-O-beta-D-glucoside + H2O <=> Naringenin + beta-D-Glucose (R13081, EC 3.2.1.21). Catalysed by beta-glucosidase: FOB82_08690.
* (S)-4-Hydroxymandelonitrile <=> Dhurrin. Dhurrin + H2O <=> (S)-4-Hydroxymandelonitrile + beta-D-Glucose (R10035, EC 3.2.1.21). Catalysed by beta-glucosidase: FOB82_08690.
* Sphinganine <=> Dihydroceramide. Dihydroceramide + H2O <=> Fatty acid + Sphinganine (R06518, EC 3.5.1.23). Catalysed by neutral ceramidase: FOB82_11410.
* Phytosphingosine <=> Phytoceramide. Phytoceramide + H2O <=> Fatty acid + Phytosphingosine (R06528, EC 3.5.1.23). Catalysed by neutral ceramidase: FOB82_11410.
* Reduced FMN <=> FMN. Reduced FMN + NADP+ <=> FMN + NADPH + H+ (R05706, EC 1.5.1.38). Catalysed by FMN reductase: FOB82_11805.
* Reduced FMN <=> Dimethylbenzimidazole. Reduced FMN + Oxygen <=> Dimethylbenzimidazole + D-Erythrose 4-phosphate + H2O (R09083, EC 1.13.11.79). Catalysed by 5,6-dimethylbenzimidazole synthase: FOB82_03715.
* Propanoate <=> Propanoyl-CoA. ATP + Propanoate + CoA <=> AMP + Diphosphate + Propanoyl-CoA (R00925, EC 6.2.1.1). Catalysed by acetyl-CoA synthetase: FOB82_03860, FOB82_03870.
* Propanoate <=> Propanoyl phosphate. ATP + Propanoate <=> ADP + Propanoyl phosphate (R01353, EC 2.7.2.1). Catalysed by acetate kinase: FOB82_04425.
* D-Tagatose 6-phosphate <=> D-Tagatose 1,6-bisphosphate. D-Tagatose 6-phosphate + ATP <=> D-Tagatose 1,6-bisphosphate + ADP (R03236, EC 2.7.1.11). Catalysed by ATP-dependent phosphofructokinase / diphosphate-dependent phosphofructokinase: FOB82_10030.
* myo-Inositol 4-phosphate <=> myo-Inositol. myo-Inositol 4-phosphate + H2O <=> myo-Inositol + Orthophosphate (R01186, EC 3.1.3.25). Catalysed by myo-inositol-1(or 4)-monophosphatase: FOB82_00375, FOB82_11530.
* Glycerone <=> Glycerol. Glycerol + NAD+ <=> Glycerone + NADH + H+ (R01034, EC 1.1.1.6). Catalysed by glycerol dehydrogenase: FOB82_04090.
* 3'-Phosphoadenylyl sulfate <=> Adenylyl sulfate. 3'-Phosphoadenylyl sulfate + H2O <=> Adenylyl sulfate + Orthophosphate (R00508, EC 3.1.3.7). Catalysed by 3'(2'), 5'-bisphosphate nucleotidase: FOB82_07875; bifunctional oligoribonuclease and PAP phosphatase NrnA: FOB82_11095.
* UDP-L-arabinose <=> UDP-L-arabinofuranose (R09009, EC 5.4.99.9). Catalysed by UDP-galactopyranose mutase: glf.
* Raffinose <=> Melibiose. Raffinose + H2O <=> Melibiose + D-Fructose (R02410, EC 3.2.1.26). Catalysed by beta-fructofuranosidase: FOB82_09385.
* Stachyose <=> D-Gal alpha 1->6D-Gal alpha 1->6D-Glucose. Stachyose + H2O <=> D-Gal alpha 1->6D-Gal alpha 1->6D-Glucose + D-Fructose (R03635, EC 3.2.1.26). Catalysed by beta-fructofuranosidase: FOB82_09385.
* sn-Glycerol 3-phosphate <=> Glycerol. sn-Glycerol 3-phosphate + H2O <=> Glycerol + Orthophosphate (R00841, EC 3.1.3.21). Catalysed by glycerol-1-phosphatase: FOB82_12920.
* sn-Glycerol 3-phosphate <=> Glycerone phosphate. sn-Glycerol 3-phosphate + NAD+ <=> Glycerone phosphate + NADH + H+ (R00842, EC 1.1.1.94). Catalysed by glycerol-3-phosphate dehydrogenase (NAD(P)+): FOB82_10345.
* sn-Glycerol 3-phosphate <=> Glycerone phosphate. sn-Glycerol 3-phosphate + NADP+ <=> Glycerone phosphate + NADPH + H+ (R00844, EC 1.1.1.94). Catalysed by glycerol-3-phosphate dehydrogenase (NAD(P)+): FOB82_10345.
* sn-Glycerol 3-phosphate <=> Glycerol. ATP + Glycerol <=> ADP + sn-Glycerol 3-phosphate (R00847, EC 2.7.1.30). Catalysed by glycerol kinase: glpK (FOB82_02865).
* sn-Glycerol 3-phosphate <=> Glycerone phosphate. sn-Glycerol 3-phosphate + FAD <=> Glycerone phosphate + FADH2 (R00848, EC 1.1.5.3). Catalysed by glycerol-3-phosphate dehydrogenase: FOB82_01525.
* 1,2-Diacyl-sn-glycerol <=> Phosphatidate. ATP + 1,2-Diacyl-sn-glycerol <=> ADP + Phosphatidate (R02240, EC 2.7.1.107). Catalysed by diacylglycerol kinase (ATP): FOB82_01515.
* 1,2-Diacyl-sn-glycerol <=> 1,2-Diacyl-3-alpha-D-glucosyl-sn-glycerol. UDP-glucose + 1,2-Diacyl-sn-glycerol <=> UDP + 1,2-Diacyl-3-alpha-D-glucosyl-sn-glycerol (R10850, EC 2.4.1.337). Catalysed by 1,2-diacylglycerol 3-alpha-glucosyltransferase: FOB82_01020.
* N-Acetyl-D-glucosamine 6-phosphate <=> D-Glucosamine 6-phosphate. N-Acetyl-D-glucosamine 6-phosphate + H2O <=> D-Glucosamine 6-phosphate + Acetate (R02059, EC 3.5.1.25). Catalysed by N-acetylglucosamine-6-phosphate deacetylase: FOB82_06385.
* CDP-diacylglycerol <=> Phosphatidylglycerophosphate. CDP-diacylglycerol + sn-Glycerol 3-phosphate <=> CMP + Phosphatidylglycerophosphate (R01801, EC 2.7.8.5). Catalysed by CDP-diacylglycerol---glycerol-3-phosphate 3-phosphatidyltransferase: pgsA (FOB82_11215).
* Cardiolipin <=> Phosphatidylglycerol. 2 Phosphatidylglycerol <=> Cardiolipin + Glycerol (R07390, EC 2.7.8.-). Catalysed by cardiolipin synthase A/B: cls (FOB82_12295).
* D-Glucose 6-phosphate <=> D-Glucose. ATP + D-Glucose <=> ADP + D-Glucose 6-phosphate (R00299, EC 2.7.1.2). Catalysed by glucokinase: FOB82_00840.
* D-Glucose 6-phosphate <=> D-Fructose 6-phosphate (R00771, EC 5.3.1.9). Catalysed by glucose-6-phosphate isomerase: FOB82_07890.
* D-Glucose 6-phosphate <=> 1D-myo-Inositol 3-phosphate (R07324, EC 5.5.1.4). Catalysed by myo-inositol-1-phosphate synthase: FOB82_05275.
* Cys-Gly <=> Glycine + L-Cysteine. Cys-Gly + H2O <=> L-Cysteine + Glycine (R00899, EC 3.4.11.1, 3.4.11.2). Catalysed by leucyl aminopeptidase: FOB82_00955; aminopeptidase N: pepN (FOB82_08640).
* R-S-Cysteinylglycine <=> S-Substituted L-cysteine. R-S-Cysteinylglycine + H2O <=> S-Substituted L-cysteine + Glycine (R04951, EC 3.4.11.1, 3.4.11.2). Catalysed by leucyl aminopeptidase: FOB82_00955; aminopeptidase N: pepN.
* Glutathione disulfide <=> Glutathione. Hydrogen peroxide + 2 Glutathione <=> Glutathione disulfide + 2 H2O (R00274, EC 1.11.1.9). Catalysed by glutathione peroxidase: FOB82_03705.
* Nitroalkane <=> Nitrite. Ethylnitronate + Oxygen + Reduced FMN <=> Acetaldehyde + Nitrite + FMN + H2O (R00025, EC 1.13.12.16). Catalysed by nitronate monooxygenase: FOB82_09455.
* L-Asparagine <=> L-Aspartate. L-Asparagine + H2O <=> L-Aspartate + Ammonia (R00485, EC 3.5.1.1). Catalysed by L-asparaginase: FOB82_00640.
* L-Asparagine <=> L-Aspartate. ATP + L-Aspartate + L-Glutamine + H2O <=> AMP + Diphosphate + L-Asparagine + L-Glutamate (R00578, EC 6.3.5.4). Catalysed by asparagine synthase (glutamine-hydrolysing): asnB (FOB82_00915).
* ITP <=> IMP. ITP + H2O <=> IMP + Diphosphate (R00720, EC 3.6.1.66). Catalysed by XTP/dITP diphosphohydrolase: FOB82_08485.
* ITP <=> IDP. ATP + IDP <=> ADP + ITP (R00722, EC 2.7.4.6). Catalysed by nucleoside-diphosphate kinase: FOB82_08775.
* D-Ribose <=> D-Ribose 5-phosphate. ATP + D-Ribose <=> ADP + D-Ribose 5-phosphate (R01051, EC 2.7.1.15). Catalysed by ribokinase: FOB82_01265, FOB82_03235.
* O-Acetyl-L-homoserine <=> L-Homocysteine. O-Acetyl-L-homoserine + Hydrogen sulfide <=> L-Homocysteine + Acetate (R01287, EC 2.5.1.49). Catalysed by O-acetylhomoserine (thiol)-lyase: FOB82_07760.
* Cob(I)alamin <=> Cobamide coenzyme. ATP + Cob(I)alamin <=> Triphosphate + Cobamide coenzyme (R01492, EC 2.5.1.17). Catalysed by cob(I)alamin adenosyltransferase: FOB82_03385; cob(I)alamin adenosyltransferase: cobO.
* (R)-S-Lactoylglutathione <=> (R)-Lactate. (R)-S-Lactoylglutathione + H2O <=> Glutathione + (R)-Lactate (R01736, EC 3.1.2.6). Catalysed by hydroxyacylglutathione hydrolase: FOB82_11780.
* O-Acetyl-L-homoserine <=> L-Homoserine. Acetyl-CoA + L-Homoserine <=> CoA + O-Acetyl-L-homoserine (R01776, EC 2.3.1.31). Catalysed by homoserine O-acetyltransferase/O-succinyltransferase: FOB82_07740.
* O-Acetyl-L-homoserine <=> L-Homocysteine. O-Acetyl-L-homoserine + Thiosulfate + Thioredoxin + H+ <=> L-Homocysteine + Sulfite + Thioredoxin disulfide + Acetate (R02026). Catalysed by cystathionine gamma-synthase: FOB82_05645; O-acetylhomoserine (thiol)-lyase: FOB82_07760.
* (S)-Lactaldehyde <=> Methylglyoxal. (S)-Lactaldehyde + NAD+ <=> Methylglyoxal + NADH + H+ (R10715, EC 1.1.1.6). Catalysed by glycerol dehydrogenase: FOB82_04090.
* Nicotinamide-beta-riboside <=> Nicotinamide. Nicotinamide-beta-riboside + Orthophosphate <=> Nicotinamide + alpha-D-Ribose 1-phosphate (R02294, EC 2.4.2.1). Catalysed by purine-nucleoside phosphorylase: deoD.
* Nicotinamide D-ribonucleotide <=> NAD+. ATP + Nicotinamide D-ribonucleotide <=> Diphosphate + NAD+ (R00137, EC 2.7.7.18). Catalysed by nicotinate-nucleotide adenylyltransferase: FOB82_08825.
* Nicotinamide D-ribonucleotide <=> Nicotinate D-ribonucleotide. Nicotinamide D-ribonucleotide + H2O <=> Nicotinate D-ribonucleotide + Ammonia (R02322, EC 3.5.1.42). Catalysed by nicotinamide-nucleotide amidase: FOB82_10465, FOB82_11220.
* Deoxyuridine <=> Uracil. Deoxyuridine + Orthophosphate <=> Uracil + 2-Deoxy-D-ribose 1-phosphate (R02484, EC 2.4.2.4, 2.4.2.1). Catalysed by thymidine phosphorylase: FOB82_05930; purine-nucleoside phosphorylase: deoD.
* beta-D-Fructose 6-phosphate <=> alpha-D-Glucose 6-phosphate. alpha-D-Glucose 6-phosphate <=> beta-D-Fructose 6-phosphate (R02740, EC 5.3.1.9). Catalysed by glucose-6-phosphate isomerase: FOB82_07890.
* 2-Deoxy-D-ribose 5-phosphate <=> D-Glyceraldehyde 3-phosphate. 2-Deoxy-D-ribose 5-phosphate <=> D-Glyceraldehyde 3-phosphate + Acetaldehyde (R01066, EC 4.1.2.4). Catalysed by deoxyribose-phosphate aldolase: FOB82_05925, FOB82_06830.
* 2-Deoxy-D-ribose 5-phosphate <=> Deoxyribose. 2-Deoxy-D-ribose 5-phosphate + ADP <=> Deoxyribose + ATP (R02750, EC 2.7.1.15). Catalysed by ribokinase: FOB82_01265, FOB82_03235.
* 3-Oxoacyl-[acyl-carrier protein] <=> (3R)-3-Hydroxyacyl-[acyl-carrier protein]. (3R)-3-Hydroxyacyl-[acyl-carrier protein] + NADP+ <=> 3-Oxoacyl-[acyl-carrier protein] + NADPH + H+ (R02767, EC 1.1.1.100). Catalysed by 3-oxoacyl-[acyl-carrier protein] reductase: FOB82_03735.
* UDP-N-acetylmuramoyl-L-alanine <=> UDP-N-acetylmuramoyl-L-alanyl-D-glutamate. ATP + UDP-N-acetylmuramoyl-L-alanine + D-Glutamate <=> ADP + Orthophosphate + UDP-N-acetylmuramoyl-L-alanyl-D-glutamate (R02783, EC 6.3.2.9). Catalysed by UDP-N-acetylmuramoylalanine--D-glutamate ligase: FOB82_00705.
* UDP-N-acetylmuramoyl-L-alanyl-gamma-D-glutamyl-L-lysine <=> UDPMurNAc(oyl-L-Ala-D-gamma-Glu-L-Lys-D-Ala-D-Ala). ATP + UDP-N-acetylmuramoyl-L-alanyl-gamma-D-glutamyl-L-lysine + D-Alanyl-D-alanine <=> ADP + Orthophosphate + UDPMurNAc(oyl-L-Ala-D-gamma-Glu-L-Lys-D-Ala-D-Ala) (R04573, EC 6.3.2.10). Catalysed by UDP-N-acetylmuramoyl-tripeptide--D-alanyl-D-alanine ligase: murF.
* UDPMurNAc(oyl-L-Ala-D-gamma-Glu-L-Lys-D-Ala-D-Ala) <=> MurAc(oyl-L-Ala-D-gamma-Glu-L-Lys-D-Ala-D-Ala)-diphospho-undecaprenol. UDPMurNAc(oyl-L-Ala-D-gamma-Glu-L-Lys-D-Ala-D-Ala) + di-trans,poly-cis-Undecaprenyl phosphate <=> UMP + MurAc(oyl-L-Ala-D-gamma-Glu-L-Lys-D-Ala-D-Ala)-diphospho-undecaprenol (R05629, EC 2.7.8.13). Catalysed by phospho-N-acetylmuramoyl-pentapeptide-transferase: FOB82_00710.
* MurAc(oyl-L-Ala-D-gamma-Glu-L-Lys-D-Ala-D-Ala)-diphospho-undecaprenol <=> Undecaprenyl-diphospho-N-acetylmuramoyl-(N-acetylglucosamine)-L-alanyl-gamma-D-glutamyl-L-lysyl-D-alanyl-D-alanine. MurAc(oyl-L-Ala-D-gamma-Glu-L-Lys-D-Ala-D-Ala)-diphospho-undecaprenol + UDP-N-acetyl-alpha-D-glucosamine <=> Undecaprenyl-diphospho-N-acetylmuramoyl-(N-acetylglucosamine)-L-alanyl-gamma-D-glutamyl-L-lysyl-D-alanyl-D-alanine + UDP (R05662, EC 2.4.1.227). Catalysed by UDP-N-acetylglucosamine--N-acetylmuramyl-(pentapeptide) pyrophosphoryl-undecaprenol N-acetylglucosamine transferase: FOB82_00695.
* Undecaprenyl-diphospho-N-acetylmuramoyl-(N-acetylglucosamine)-L-alanyl-gamma-D-glutamyl-L-lysyl-D-alanyl-D-alanine <=> Undecaprenyl-diphospho-N-acetylmuramoyl-(N-acetylglucosamine)-L-alanyl-D-isoglutaminyl-L-lysyl-D-alanyl-D-alanine. ATP + Undecaprenyl-diphospho-N-acetylmuramoyl-(N-acetylglucosamine)-L-alanyl-gamma-D-glutamyl-L-lysyl-D-alanyl-D-alanine + Ammonia <=> ADP + Orthophosphate + Undecaprenyl-diphospho-N-acetylmuramoyl-(N-acetylglucosamine)-L-alanyl-D-isoglutaminyl-L-lysyl-D-alanyl-D-alanine (R05030, EC 6.3.5.13). Catalysed by lipid II isoglutaminyl synthase (glutamine-hydrolysing): FOB82_06415; lipid II isoglutaminyl synthase (glutamine-hydrolysing): FOB82_06420.
* XTP <=> Xanthosine 5'-phosphate. XTP + H2O <=> Xanthosine 5'-phosphate + Diphosphate (R02720, EC 3.6.1.66). Catalysed by XTP/dITP diphosphohydrolase: FOB82_08485.
* Pantetheine <=> Pantetheine 4'-phosphate. ATP + Pantetheine <=> ADP + Pantetheine 4'-phosphate (R02971, EC 2.7.1.33). Catalysed by type I pantothenate kinase: FOB82_02010.
* 3-Mercaptolactate <=> Mercaptopyruvate. 3-Mercaptolactate + NAD+ <=> Mercaptopyruvate + NADH + H+ (R03104, EC 1.1.1.27). Catalysed by L-lactate dehydrogenase: FOB82_05055.
* UDP-N-acetylmuramoyl-L-alanine <=> UDP-N-acetylmuramate. ATP + UDP-N-acetylmuramate + L-Alanine <=> ADP + Orthophosphate + UDP-N-acetylmuramoyl-L-alanine (R03193, EC 6.3.2.8). Catalysed by UDP-N-acetylmuramate--alanine ligase: FOB82_00690.
* O-Acetyl-L-homoserine <=> L-Cystathionine. O-Acetyl-L-homoserine + L-Cysteine <=> L-Cystathionine + Acetate (R03217, EC 2.5.1.48). Catalysed by cystathionine gamma-synthase: FOB82_05645.
* 2-Carboxy-2,5-dihydro-5-oxofuran-2-acetate <=> 2-Oxo-2,3-dihydrofuran-5-acetate. 2-Carboxy-2,5-dihydro-5-oxofuran-2-acetate <=> 2-Oxo-2,3-dihydrofuran-5-acetate + CO2 (R03470, EC 4.1.1.44). Catalysed by 4-carboxymuconolactone decarboxylase: FOB82_04800.
* Carbamate <=> Carbamoyl phosphate. ATP + Carbamate <=> ADP + Carbamoyl phosphate (R01395, EC 6.3.5.5). Catalysed by carbamoyl-phosphate synthase large subunit: carB; carbamoyl-phosphate synthase small subunit: carA.
* D-Allose 6-phosphate <=> D-Allulose 6-phosphate (R09030, EC 5.3.1.6). Catalysed by ribose 5-phosphate isomerase B: FOB82_08675.
* L-Selenocysteine <=> L-Alanine + Hydrogen selenide. L-Selenocysteine + Reduced acceptor <=> Hydrogen selenide + L-Alanine + Acceptor (R03599, EC 4.4.1.16). Catalysed by cysteine desulfurase / selenocysteine lyase: sufS (FOB82_12145).
* Glutaminyl-tRNA <=> L-Glutamyl-tRNA(Gln). Glutaminyl-tRNA + L-Glutamate + Orthophosphate + ADP <=> L-Glutamyl-tRNA(Gln) + L-Glutamine + ATP + H2O (R03905, EC 6.3.5.7). Catalysed by aspartyl-tRNA(Asn)/glutamyl-tRNA(Gln) amidotransferase subunit A: gatA (FOB82_10010); aspartyl-tRNA(Asn)/glutamyl-tRNA(Gln) amidotransferase subunit B: gatB (FOB82_10050); aspartyl-tRNA(Asn)/glutamyl-tRNA(Gln) amidotransferase subunit C: gatC (FOB82_10005).
* 3-Hydroxyisovaleryl-CoA <=> 3-Methylcrotonyl-CoA. 3-Hydroxyisovaleryl-CoA <=> 3-Methylcrotonyl-CoA + H2O (R04137, EC 4.2.1.17). Catalysed by enoyl-CoA hydratase: FOB82_03395; 3-hydroxyacyl-CoA dehydrogenase / enoyl-CoA hydratase / 3-hydroxybutyryl-CoA epimerase: FOB82_04785.
* (2S,3S)-3-Hydroxy-2-methylbutanoyl-CoA <=> 2-Methylacetoacetyl-CoA. (2S,3S)-3-Hydroxy-2-methylbutanoyl-CoA + NAD+ <=> 2-Methylacetoacetyl-CoA + NADH + H+ (R04203, EC 1.1.1.35). Catalysed by 3-hydroxyacyl-CoA dehydrogenase / enoyl-CoA hydratase / 3-hydroxybutyryl-CoA epimerase: FOB82_04785.
* (2S,3S)-3-Hydroxy-2-methylbutanoyl-CoA <=> 2-Methylbut-2-enoyl-CoA. (2S,3S)-3-Hydroxy-2-methylbutanoyl-CoA <=> 2-Methylbut-2-enoyl-CoA + H2O (R04204, EC 4.2.1.17). Catalysed by enoyl-CoA hydratase: FOB82_03395; 3-hydroxyacyl-CoA dehydrogenase / enoyl-CoA hydratase / 3-hydroxybutyryl-CoA epimerase: FOB82_04785.
* 2-Methylbut-2-enoyl-CoA <=> (S)-2-Methylbutanoyl-CoA. (S)-2-Methylbutanoyl-CoA + Acceptor <=> 2-Methylbut-2-enoyl-CoA + Reduced acceptor (R03172, EC 1.3.8.5, 1.3.8.7). Catalysed by acyl-CoA dehydrogenase: FOB82_04035, FOB82_08430; short-chain 2-methylacyl-CoA dehydrogenase: FOB82_07985.
* Phenylpropanoate <=> cis-3-(Carboxy-ethyl)-3,5-cyclo-hexadiene-1,2-diol. Phenylpropanoate + Oxygen + NADH + H+ <=> cis-3-(Carboxy-ethyl)-3,5-cyclo-hexadiene-1,2-diol + NAD+ (R06782, EC 1.14.12.19). Catalysed by 3-phenylpropionate/trans-cinnamate dioxygenase ferredoxin reductase component: FOB82_09125.
* L-Selenocysteine <=> L-Selenocystathionine. O-Phosphorylhomoserine + L-Selenocysteine <=> L-Selenocystathionine + Orthophosphate (R04944, EC 2.5.1.48). Catalysed by cystathionine gamma-synthase: FOB82_05645.
* L-Selenocystathionine <=> Selenohomocysteine. L-Selenocystathionine + H2O <=> Selenohomocysteine + Ammonia + Pyruvate (R04941, EC 4.4.1.13). Catalysed by cysteine-S-conjugate beta-lyase: FOB82_01530.
* Selenohomocysteine <=> L-Selenomethionine. Selenohomocysteine + 5-Methyltetrahydropteroyltri-L-glutamate <=> L-Selenomethionine + Tetrahydropteroyltri-L-glutamate (R09365, EC 2.1.1.13). Catalysed by 5-methyltetrahydrofolate--homocysteine methyltransferase: metH.
* L-Selenomethionine <=> Selenomethionyl-tRNA(Met). ATP + L-Selenomethionine + tRNA(Met) <=> AMP + Diphosphate + Selenomethionyl-tRNA(Met) (R04773, EC 6.1.1.10). Catalysed by methionyl-tRNA synthetase: FOB82_02570.
* L-Selenocysteine <=> L-Selenocystathionine. O-Succinyl-L-homoserine + L-Selenocysteine <=> L-Selenocystathionine + Succinate (R04946, EC 2.5.1.48). Catalysed by cystathionine gamma-synthase: FOB82_05645.
* Cobalt-precorrin 3 <=> Cobalt-precorrin 4. Cobalt-precorrin 3 + S-Adenosyl-L-methionine <=> Cobalt-precorrin 4 + S-Adenosyl-L-homocysteine (R05809, EC 2.1.1.131). Catalysed by precorrin-2 C20-methyltransferase / precorrin-3B C17-methyltransferase: cobJ.
* Linamarin <=> Acetone cyanohydrin. Linamarin + H2O <=> Acetone cyanohydrin + beta-D-Glucose (R10040, EC 3.2.1.21). Catalysed by beta-glucosidase: FOB82_08690.
* Propane-1,2-diol <=> Hydroxyacetone. Propane-1,2-diol + NAD+ <=> Hydroxyacetone + NADH + H+ (R10717, EC 1.1.1.6). Catalysed by glycerol dehydrogenase: FOB82_04090.
* (S)-2-Aminobutanoate <=> 2-Oxobutanoate. (S)-2-Aminobutanoate + 2-Oxoglutarate <=> 2-Oxobutanoate + L-Glutamate (R10991, EC 2.6.1.42). Catalysed by branched-chain amino acid aminotransferase: FOB82_00950.
* Daidzin <=> Daidzein. Daidzin + H2O <=> Daidzein + beta-D-Glucose (R13051, EC 3.2.1.21). Catalysed by beta-glucosidase: FOB82_08690.

Other genes on the map
* atpB (FOB82_09720): F0F1 ATP synthase subunit A [K02108]
* FOB82_09730: F-type H+-transporting ATPase subunit b [K02109]
* FOB82_09725: F-type H+-transporting ATPase subunit c [K02110]
* FOB82_09740: F-type H+/Na+-transporting ATPase subunit alpha [K02111; EC 7.1.2.2, 7.2.2.1]
* atpD (FOB82_09750): F0F1 ATP synthase subunit beta [K02112; EC 7.1.2.2, 7.2.2.1]
* FOB82_09735: F-type H+-transporting ATPase subunit delta [K02113]
* FOB82_09755: F-type H+-transporting ATPase subunit epsilon [K02114]
* FOB82_09745: F-type H+-transporting ATPase subunit gamma [K02115]
* ctaD (FOB82_08400): cytochrome c oxidase subunit I [K02274; EC 7.1.1.9]
* FOB82_00910: cytochrome c oxidase subunit II [K02275; EC 7.1.1.9]
* FOB82_00880: cytochrome c oxidase subunit III [K02276; EC 7.1.1.9]
* nagB (FOB82_06380): glucosamine-6-phosphate deaminase [K02564; EC 3.5.99.6]
* FOB82_00725: cell division protein FtsI (penicillin-binding protein 3) [K03587; EC 3.4.16.4]
* FOB82_12685: NADH:quinone reductase (non-electrogenic) [K03885; EC 1.6.5.9]
* FOB82_00885: quinol---cytochrome-c reductase cytochrome c subunit [K03889; EC 7.1.1.8]
* FOB82_00890: quinol---cytochrome c reductase iron-sulfur subunit [K03890; EC 7.1.1.8]
* FOB82_00895: quinol---cytochrome-c reductase cytochrome b subunit [K03891; EC 7.1.1.8]
* FOB82_05520: penicillin-binding protein A [K05364]
* FOB82_07810: serine-type D-Ala-D-Ala carboxypeptidase (penicillin-binding protein 5/6) [K07258; EC 3.4.16.4]
* dacB (FOB82_04175): D-alanyl-D-alanine carboxypeptidase/D-alanyl-D-alanine-endopeptidase [K07259; EC 3.4.16.4, 3.4.21.-]
* FOB82_08155: acyl-CoA desaturase [K22769; EC 1.14.19.-]
* FOB82_08150: 2Fe-2S iron-sulfur cluster binding domain-containing protein [K22770]
* FOB82_00905: cytochrome c oxidase subunit IV [K27109; EC 7.1.1.9]
* FOB82_08025: LytR family transcriptional regulator [K27775]

Modules complete in this genome
* Lysine biosynthesis, DAP dehydrogenase pathway, aspartate => lysine (M00526)
* Valine/isoleucine biosynthesis, pyruvate => valine / 2-oxobutanoate => isoleucine (M00019)
* Serine biosynthesis, glycerate-3P => serine (M00020)
* Cysteine biosynthesis, serine => cysteine (M00021)
* Tetrahydrofolate biosynthesis, GTP => THF (M00126)
* Histidine biosynthesis, PRPP => histidine (M00026)
* De novo purine biosynthesis, PRPP + glutamine => IMP (M00048)
* Adenine ribonucleotide biosynthesis, IMP => ADP,ATP (M00049)
* Guanine ribonucleotide biosynthesis, IMP => GDP,GTP (M00050)
* Pyrimidine ribonucleotide biosynthesis, UMP => UDP/UTP,CDP/CTP (M00052)
* Deoxyribonucleotide biosynthesis, ADP/GDP/CDP/UDP => dATP/dGTP/dCTP/dUTP (M00053)
* beta-Oxidation, acyl-CoA synthesis (M00086)
* Citrate cycle, first carbon oxidation, oxaloacetate => 2-oxoglutarate (M00010)
* Citrate cycle, second carbon oxidation, 2-oxoglutarate => oxaloacetate (M00011)
* Glyoxylate cycle (M00012)
* Glycolysis, core module involving three-carbon compounds (M00002)
* Gluconeogenesis, oxaloacetate => fructose-6P (M00003)
* Pentose phosphate pathway (Pentose phosphate cycle) (M00004)
* PRPP biosynthesis, ribose-5P => PRPP (M00005)
* Pentose phosphate pathway, oxidative phase, glucose-6P => ribulose-5P (M00006)
* Glycolysis (Embden-Meyerhof pathway), glucose => pyruvate (M00001)
* NAD biosynthesis, aspartate => quinolinate => NAD (M00115)
* Pentose phosphate pathway, non-oxidative phase, fructose-6P => ribose-5P (M00007)
* Citrate cycle (TCA cycle, Krebs cycle) (M00009)
* Proline biosynthesis, glutamate => proline (M00015)
* Lysine biosynthesis, succinyl-DAP pathway, aspartate => lysine (M00016)
* Methionine biosynthesis, aspartate => homoserine => methionine (M00017)
* Threonine biosynthesis, aspartate => homoserine => threonine (M00018)
* Coenzyme A biosynthesis, pantothenate => CoA (M00120)
* Biotin biosynthesis, pimeloyl-ACP/CoA => biotin (M00123)
* Propanoyl-CoA metabolism, propanoyl-CoA => succinyl-CoA (M00741)
* Cytochrome bc1 complex respiratory unit (M00151)
* Cytochrome c oxidase, prokaryotes (M00155)
* UDP-Glc biosynthesis, Glc => UDP-Glc (M00549)
* Glycine cleavage system (M00621)
* Isoleucine biosynthesis, threonine => 2-oxobutanoate => isoleucine (M00570)
* F-type ATPase, prokaryotes and chloroplasts (M00157)
* Phosphate acetyltransferase-acetate kinase pathway, acetyl-CoA => acetate (M00579)
* Leucine biosynthesis, 2-oxoisovalerate => 2-oxoisocaproate (M00432)
* Fatty acid biosynthesis, elongation (M00083)
* CAM (Crassulacean acid metabolism), dark (M00168)
* Pyruvate oxidation, pyruvate => acetyl-CoA (M00307)
* Arginine biosynthesis, ornithine => arginine (M00844)
* Siroheme biosynthesis, glutamyl-tRNA => siroheme (M00846)
* dTDP-L-Rha biosynthesis, Glc-1P => dTDP-L-Rha (M00793)
* Lipoic acid biosynthesis, plants and bacteria, octanoyl-ACP => dihydrolipoyl-E2/H (M00881)
* Pyrimidine deoxyribonucleotide biosynthesis, UDP => dTTP (M00938)
* Heme biosynthesis, bacteria, glutamyl-tRNA => coproporphyrin III => heme (M00926)
* UDP-GlcNAc biosynthesis, prokaryotes, Fru-6P => UDP-GlcNAc (M00909)
* Pyridoxal phosphate biosynthesis, R5P + glyceraldehyde-3P + glutamine => pyridoxal-P (M00916)
* UDP-MurNAc biosynthesis, Fru-6P => UDP-MurNAc (M00995)
* Mycolic acid biosynthesis, meromycolic acid + alpha-carboxyacyl-CoA + trehalose => TMM => TDM/mAGP/GMM (M00887)
* UDP-Galf biosynthesis, UDP-Glc => UDP-Galf (M01004)
* GDP-Man biosynthesis, Fru-6P => GDP-Man (M01000)

Related pathways
* Glycolysis / Gluconeogenesis; Citrate cycle (TCA cycle); Pentose phosphate pathway; Pentose and glucuronate interconversions; Fructose and mannose metabolism; Galactose metabolism; Fatty acid biosynthesis; Fatty acid degradation; Mycolic acid biosynthesis; Ubiquinone and other terpenoid-quinone biosynthesis; Oxidative phosphorylation; Arginine biosynthesis; Purine metabolism; Pyrimidine metabolism; Alanine, aspartate and glutamate metabolism; Glycine, serine and threonine metabolism; Monobactam biosynthesis; Cysteine and methionine metabolism; Valine, leucine and isoleucine degradation; Valine, leucine and isoleucine biosynthesis; Lysine biosynthesis; Lysine degradation; Arginine and proline metabolism; Carbapenem biosynthesis; Histidine metabolism; Tyrosine metabolism; Phenylalanine metabolism; Benzoate degradation; Tryptophan metabolism; Phenylalanine, tyrosine and tryptophan biosynthesis; Novobiocin biosynthesis; beta-Alanine metabolism; Taurine and hypotaurine metabolism; Selenocompound metabolism; Cyanoamino acid metabolism; D-Amino acid metabolism; Glutathione metabolism; Starch and sucrose metabolism; Other types of O-glycan biosynthesis; Mannose type O-glycan biosynthesis; Amino sugar and nucleotide sugar metabolism; Streptomycin biosynthesis; Polyketide sugar unit biosynthesis; Acarbose and validamycin biosynthesis; Biosynthesis of various nucleotide sugars; O-Antigen repeat unit biosynthesis; Exopolysaccharide biosynthesis; Peptidoglycan biosynthesis; Teichoic acid biosynthesis; Glycerolipid metabolism; Inositol phosphate metabolism; Glycerophospholipid metabolism; Arabinogalactan biosynthesis - Mycobacterium; alpha-Linolenic acid metabolism; Sphingolipid metabolism; Pyruvate metabolism; Aminobenzoate degradation; Glyoxylate and dicarboxylate metabolism; Nitrotoluene degradation; Propanoate metabolism; Styrene degradation; Butanoate metabolism; C5-Branched dibasic acid metabolism; One carbon pool by folate; Methane metabolism; Carbon fixation by Calvin cycle; Other carbon fixation pathways; Thiamine metabolism; Riboflavin metabolism; Vitamin B6 metabolism; Nicotinate and nicotinamide metabolism; Pantothenate and CoA biosynthesis; Biotin metabolism; Lipoic acid metabolism; Folate biosynthesis; Porphyrin metabolism; Terpenoid backbone biosynthesis; Carotenoid biosynthesis; Pinene, camphor and geraniol degradation; Nitrogen metabolism; Sulfur metabolism; Caprolactam degradation; Degradation of flavonoids; Steroid degradation; Biosynthesis of various plant secondary metabolites; Biosynthesis of unsaturated fatty acids; Biosynthesis of siderophore group nonribosomal peptides
